A KEGG organism pathway
Organism: Mannheimia haemolytica M42548 (Prokaryotes > Bacteria > other Gammaproteobacteria > Mannheimia)
Genes are placed on KEGG's reference pathway by orthology. The organism may not use every step.

[Genes]
- rrfA (MHH_c03030): 16S ribosomal RNA [K01977]
- rrfB (MHH_c03380): 16S ribosomal RNA [K01977]
- rrfC (MHH_c04540): 16S ribosomal RNA [K01977]
- rrfD (MHH_c05160): 16S ribosomal RNA [K01977]
- rrfE (MHH_c10500): 16S ribosomal RNA [K01977]
- rrfF (MHH_c26900): 16S ribosomal RNA [K01977]
- rrlA (MHH_c03010): 23S ribosomal RNA [K01980]
- rrlB (MHH_c03350): 23S ribosomal RNA [K01980]
- rrlC (MHH_c04520): 23S ribosomal RNA [K01980]
- rrlD (MHH_c05130): 23S ribosomal RNA [K01980]
- rrlE (MHH_c10520): 23S ribosomal RNA [K01980]
- rrlF (MHH_c26870): 23S ribosomal RNA [K01980]
- rrsA (MHH_c03000): 5S ribosomal RNA [K01985]
- rrsB (MHH_c03340): 5S ribosomal RNA [K01985]
- rrsC (MHH_c04500): 5S ribosomal RNA [K01985]
- rrsD (MHH_c04510): 5S ribosomal RNA [K01985]
- rrsE (MHH_c05110): 5S ribosomal RNA [K01985]
- rrsF (MHH_c05120): 5S ribosomal RNA [K01985]
- rrsG (MHH_c10530): 5S ribosomal RNA [K01985]
- rrsH (MHH_c26860): 5S ribosomal RNA [K01985]
- rpsA (MHH_c19480): 30S ribosomal protein S1 [K02945]
- rpsB (MHH_c23970): 30S ribosomal protein S2 [K02967]
- rpsC (MHH_c04340): 30S ribosomal protein S3 [K02982]
- rpsD (MHH_c07680): 30S ribosomal protein S4 [K02986]
- rpsE (MHH_c07610): 30S ribosomal protein S5 [K02988]
- rpsF (MHH_c12450): 30S ribosomal protein S6 [K02990]
- rpsG (MHH_c01600): 30S ribosomal subunit protein S7 [K02992]
- rpsH (MHH_c07580): 30S ribosomal protein S8 [K02994]
- rpsI (MHH_c19310): 30S ribosomal protein S9 [K02996]
- rpsJ (MHH_c04410): 30S ribosomal protein S10 [K02946]
- rpsK (MHH_c07670): 30S ribosomal protein S11 [K02948]
- rpsL (MHH_c01610): 30S ribosomal subunit protein S12 [K02950]
- rpsM (MHH_c07660): 30S ribosomal protein S13 [K02952]
- rpsN (MHH_c07570): 30S ribosomal protein S14 [K02954]
- rpsO (MHH_c26120): 30S ribosomal protein S15 [K02956]
- rpsP (MHH_c07970): 30S ribosomal protein S16 [K02959]
- rpsQ (MHH_c04310): 30S ribosomal protein S17 [K02961]
- rpsR (MHH_c12470): 30S ribosomal protein S18 [K02963]
- rpsS (MHH_c04360): 30S ribosomal protein S19 [K02965]
- rpsT (MHH_c04670): 30S ribosomal protein S20 [K02968]
- rpsU (MHH_c09850): 30S ribosomal protein S21 [K02970]
- rplA (MHH_c03850): 50S ribosomal protein L1 [K02863]
- rplB (MHH_c04370): 50S ribosomal protein L2 [K02886]
- rplC (MHH_c04400): 50S ribosomal protein L3 [K02906]
- rplD (MHH_c04390): 50S ribosomal protein L4 [K02926]
- rplE (MHH_c07560): 50S ribosomal protein L5 [K02931]
- rplF (MHH_c07590): 50S ribosomal protein L6 [K02933]
- rplI (MHH_c12480): 50S ribosomal protein L9 [K02939]
- rplJ (MHH_c03740): 50S ribosomal protein L10 [K02864]
- rplK (MHH_c03860): 50S ribosomal protein L11 [K02867]
- rplL (MHH_c03730): 50S ribosomal protein L7/L12 dimer [K02935]
- rplM (MHH_c19300): 50S ribosomal protein L13 [K02871]
- rplN (MHH_c07540): 50S ribosomal protein L14 [K02874]
- rplO (MHH_c07630): 50S ribosomal protein L15 [K02876]
- rplP (MHH_c04330): 50S ribosomal protein L16 [K02878]
- rplQ (MHH_c07700): 50S ribosomal protein L17 [K02879]
- rplR (MHH_c07600): 50S ribosomal protein L18 [K02881]
- rplS (MHH_c08000): 50S ribosomal protein L19 [K02884]
- rplT (MHH_c13590): 50S ribosomal protein L20 [K02887]
- rplU (MHH_c02240): 50S ribosomal subunit protein L21 [K02888]
- rplV (MHH_c04350): 50S ribosomal protein L22 [K02890]
- rplW (MHH_c04380): 50S ribosomal protein L23 [K02892]
- rplX (MHH_c07550): 50S ribosomal protein L24 [K02895]
- rplY (MHH_c17460): 50S ribosomal protein L25 [K02897]
- rpmA (MHH_c02230): 50S ribosomal subunit protein L27 [K02899]
- rpmB (MHH_c08770): 50S ribosomal protein L28 [K02902]
- MHH_c04320: ribosomal protein L29 [K02904]
- rpmD (MHH_c07620): 50S ribosomal protein L30 [K02907]
- rpmE2 (MHH_c01910): 50S ribosomal subunit protein L31 type B [K02909]
- rpmE (MHH_c14080): 50S ribosomal protein L31 [K02909]
- MHH_c09350: ribosomal protein L32 [K02911]
- rpmG (MHH_c08780): 50S ribosomal protein L33 [K02913]
- rpmH (MHH_c09700): 50S ribosomal subunit protein L34 [K02914]
- rpmI (MHH_c13600): 50S ribosomal protein L35 [K02916]
- MHH_c01920: rpmJ-like ribosomal protein L36, bacterial type [K02919]
- rpmJ (MHH_c07650): 50S ribosomal protein L36 [K02919]

The pathway described above: Ribosome - Mannheimia haemolytica M42548
KEGG pathway mhx03010
Class: Genetic Information Processing > Translation
